Vitamin B6 metabolism in Streptococcus pneumoniae GA47628
Subsystem of AGORA2 Streptococcus pneumoniae GA47628, a genome-scale metabolic model of Streptococcus pneumoniae GA47628, version 2.01. It holds 4 reactions and 5 genes.

1. 4-Hydroxy-L-threonine synthase, EC 4.2.3.1
   H2O + O-Phospho-4-hydroxy-L-threonine → 4-Hydroxy-L-threonine + phosphate  (cytosol)
   Genes: CN60_RS12840

2. Erythrose 4-phosphate dehydrogenase, EC 1.2.1.72
   D-Erythrose 4-phosphate + H2O + NAD+ ⇌ 4-Phospho-D-erythronate + 2 H+ + NADH  (cytosol)
   Genes: 760843.3.1913.peg

3. Pyridoxine biosynthesis glutamine amidotransferase, EC 2.4.2.-
   Glyceraldehyde 3-phosphate + L-glutamine + D-ribulose 5-phosphate(2-) → L-glutamate + 3 H2O + H+ + phosphate + Pyridoxal 5-phosphate  (cytosol)
   Genes: CN60_RS09725 or CN60_RS09730

4. Pyridoxal Kinase, EC 2.7.1.35
   ATP + Pyridoxal → ADP + H+ + Pyridoxal 5-phosphate  (cytosol)
   Genes: 760843.3.1489_12.peg

Genes: CN60_RS12840, 760843.3.1913.peg, CN60_RS09725, CN60_RS09730, 760843.3.1489_12.peg